Benzoate degradation in Streptosporangium roseum DSM 43021
Subsystem of KBase model GCF_000024865.1, a genome-scale metabolic model of Streptosporangium roseum DSM 43021. It holds 5 reactions and 7 genes.
The model file names no subsystems; reactions are grouped by the subsystem or pathway that their identifiers have in BiGG, VMH, KEGG or MetaCyc, so a group may be only a fragment of its pathway.

reaction | equation | compartment | EC | gene rule | PMID
rxn01452_c0: (S)-3-Hydroxybutanoyl-CoA:NADP+ oxidoreductase | NADP + (S)-3-Hydroxybutyryl-CoA <=> NADPH + H+ + Acetoacetyl-CoA | cytosol | 1.1.1.157 | SROS_RS08125 | -
rxn01192_c0: Protocatechuate:oxygen 3,4-oxidoreductase (decyclizing) | O2 + Protocatechuate => 2 H+ + 3-Carboxy-cis,cis-muconate | cytosol | 1.13.11.3 | SROS_RS36705 or SROS_RS36710 | -
rxn02369_c0: 2-Carboxy-2,5-dihydro-5-oxofuran-2-acetate lyase (decyclizing) | 4-Carboxymuconolactone <=> H+ + 3-Carboxy-cis,cis-muconate | cytosol | 5.5.1.2 | SROS_RS38230 | -
rxn02483_c0: 4-Carboxymuconolactone carboxy-lyase | H+ + 4-Carboxymuconolactone => CO2 + 3-oxoadipate-enol-lactone | cytosol | 4.1.1.44 | SROS_RS38235 | -
rxn02144_c0: 4-Carboxymethylbut-3-en-4-olide enol-lactonohydrolase | H2O + 3-oxoadipate-enol-lactone => H+ + 3-Oxoadipate | cytosol | 3.1.1.24 | SROS_RS44475 and SROS_RS17215 | -

Genes: SROS_RS08125, SROS_RS36705, SROS_RS36710, SROS_RS38235, SROS_RS38230, SROS_RS44475, SROS_RS17215